# Metabolic pathways - Chitiniphilus purpureus (part 4 of 6)
KEGG pathway chic01100
Organism: Chitiniphilus purpureus (Prokaryotes > Bacteria > Betaproteobacteria > Chitiniphilus)
Derived from the reference map by orthology, which does not show that the pathway is active here.
Only part of this genome's gene assignments is listed here.

## Cobalamin biosynthesis, cobyrinate a,c-diamide => cobalamin (module M00122, partly present)
(8) Adenosine-GDP-cobinamide + alpha-Ribazole <=> Cobamide coenzyme. Cobamide coenzyme + GMP <=> Adenosine-GDP-cobinamide + alpha-Ribazole (R05223, EC 2.7.8.26). Catalysed by adenosylcobinamide-GDP ribazoletransferase: cobS (N8I74_02845).

## De novo pyrimidine biosynthesis, glutamine (+ PRPP) => UMP (module M00051, partly present)
(1) L-Glutamine <=> Carbamoyl phosphate. 2 ATP + L-Glutamine + HCO3- + H2O <=> 2 ADP + Orthophosphate + L-Glutamate + Carbamoyl phosphate (R00575, EC 6.3.5.5). Catalysed by carbamoyl-phosphate synthase large subunit: carB (N8I74_16095); carbamoyl-phosphate synthase small subunit: carA (N8I74_16100).
(2) Carbamoyl phosphate <=> N-Carbamoyl-L-aspartate. Reaction R01397.
(3) N-Carbamoyl-L-aspartate <=> (S)-Dihydroorotate. (S)-Dihydroorotate + H2O <=> N-Carbamoyl-L-aspartate (R01993, EC 3.5.2.3). Catalysed by dihydroorotase: pyrC (N8I74_02630).
(4) (S)-Dihydroorotate <=> Orotate. (S)-Dihydroorotate + Fumarate <=> Orotate + Succinate (R01867, EC 1.3.98.1). Catalysed by dihydroorotate dehydrogenase (fumarate): N8I74_10660.
(5) Orotate + 5-Phospho-alpha-D-ribose 1-diphosphate <=> Orotidine 5'-phosphate. Orotidine 5'-phosphate + Diphosphate <=> Orotate + 5-Phospho-alpha-D-ribose 1-diphosphate (R01870, EC 2.4.2.10). Catalysed by orotate phosphoribosyltransferase: pyrE (N8I74_01785).
(6) Orotidine 5'-phosphate <=> UMP. Orotidine 5'-phosphate <=> UMP + CO2 (R00965, EC 4.1.1.23). Catalysed by orotidine-5'-phosphate decarboxylase: pyrF (N8I74_10360).

## Methionine biosynthesis, aspartate => homoserine => methionine (module M00017, partly present)
(1) L-Aspartate <=> 4-Phospho-L-aspartate. Reaction R00480.
(2) 4-Phospho-L-aspartate <=> L-Aspartate 4-semialdehyde. Reaction R02291 (asd), as in step 2 of module M00016.
(3) L-Aspartate 4-semialdehyde <=> L-Homoserine. Reaction R01773 or R01775.
(4) L-Homoserine <=> O-Succinyl-L-homoserine. Succinyl-CoA + L-Homoserine <=> CoA + O-Succinyl-L-homoserine (R01777, EC 2.3.1.46). Catalysed by homoserine O-acetyltransferase/O-succinyltransferase: N8I74_00690.
(5) O-Succinyl-L-homoserine <=> L-Cystathionine. Reaction R03260.
(6) From the product of step 3: L-Homoserine <=> O-Phospho-L-homoserine. Reaction R01771.
(7) O-Phospho-L-homoserine <=> L-Cystathionine. Reaction R13363.
(8) L-Cystathionine <=> L-Homocysteine. L-Cystathionine + H2O <=> L-Homocysteine + Ammonia + Pyruvate (R01286, EC 4.4.1.13). Catalysed by cysteine-S-conjugate beta-lyase: N8I74_01500.
(9) L-Homocysteine <=> L-Methionine. 5-Methyltetrahydrofolate + L-Homocysteine <=> Tetrahydrofolate + L-Methionine (R00946, EC 2.1.1.13). Catalysed by 5-methyltetrahydrofolate--homocysteine methyltransferase: metH (N8I74_17365). Alternatively: 5-Methyltetrahydropteroyltri-L-glutamate + L-Homocysteine <=> Tetrahydropteroyltri-L-glutamate + L-Methionine (R04405, EC 2.1.1.14). Catalysed by 5-methyltetrahydropteroyltriglutamate--homocysteine methyltransferase: metE (N8I74_07920), metE (N8I74_17570).

## Methylcitrate cycle (module M00982, partly present)
(1) Oxaloacetate + Propanoyl-CoA <=> 2-Methylcitrate. Reaction R00931.
(2) 2-Methylcitrate <=> 2-Methyl-trans-aconitate. Reaction R11263.
(3) 2-Methyl-trans-aconitate <=> (Z)-But-2-ene-1,2,3-tricarboxylate. Reaction R11264.
(4) (Z)-But-2-ene-1,2,3-tricarboxylate <=> (2S,3R)-3-Hydroxybutane-1,2,3-tricarboxylate. (2S,3R)-3-Hydroxybutane-1,2,3-tricarboxylate <=> (Z)-But-2-ene-1,2,3-tricarboxylate + H2O (R04425, EC 4.2.1.99). Catalysed by aconitate hydratase 2 / 2-methylisocitrate dehydratase: acnB; aconitate hydratase A / 2-methylisocitrate dehydratase: acnA.
(5) (2S,3R)-3-Hydroxybutane-1,2,3-tricarboxylate <=> Succinate. (2S,3R)-3-Hydroxybutane-1,2,3-tricarboxylate <=> Pyruvate + Succinate (R00409, EC 4.1.3.30). Catalysed by isocitrate/methylisocitrate lyase: aceA.
(6) Succinate <=> Fumarate. Reaction R02164 (sdhA, N8I74_10760, sdhC, sdhD), as in step 8 of module M00009.
(7) Fumarate <=> (S)-Malate. Reaction R01082 (fumC), as in step 9 of module M00009.
(8) (S)-Malate <=> Oxaloacetate. Reaction R00342 (N8I74_10735), as in step 10 of module M00009.

## Deoxyribonucleotide biosynthesis, ADP/GDP/CDP/UDP => dATP/dGTP/dCTP/dUTP (module M00053, partly present)
(1) ADP <=> dADP. Reaction R02017.
(2) dADP <=> dATP. ATP + dADP <=> ADP + dATP (R01137, EC 2.7.4.6). Catalysed by nucleoside-diphosphate kinase: ndk.
(3) New starting compound: GDP <=> dGDP. Reaction R02019.
(4) dGDP <=> dGTP. ATP + dGDP <=> ADP + dGTP (R01857, EC 2.7.4.6). Catalysed by nucleoside-diphosphate kinase: ndk.
(5) New starting compound: CDP <=> dCDP. Reaction R02024.
(6) dCDP <=> dCTP. ATP + dCDP <=> ADP + dCTP (R02326, EC 2.7.4.6). Catalysed by nucleoside-diphosphate kinase: ndk.
(7) New starting compound: UDP <=> dUDP. Reaction R02018.
(8) dUDP <=> dUTP. Reaction R02331 (ndk), as in step 2 of module M00938.

## NAD biosynthesis, aspartate => quinolinate => NAD (module M00115, partly present)
(1) L-Aspartate <=> Iminoaspartate. L-Aspartate + Oxygen <=> Iminoaspartate + Hydrogen peroxide (R00481, EC 1.4.3.16). Catalysed by L-aspartate oxidase: nadB (N8I74_10560).
(2) Iminoaspartate <=> Quinolinate. Quinolinate + 2 H2O + Orthophosphate <=> Iminoaspartate + Glycerone phosphate (R04292, EC 2.5.1.72). Catalysed by quinolinate synthase: nadA (N8I74_07225).
(3) Quinolinate <=> Nicotinate D-ribonucleotide. Nicotinate D-ribonucleotide + Diphosphate + CO2 <=> Quinolinate + 5-Phospho-alpha-D-ribose 1-diphosphate (R03348, EC 2.4.2.19). Catalysed by nicotinate-nucleotide pyrophosphorylase (carboxylating): nadC (N8I74_16540).
(4) Nicotinate D-ribonucleotide <=> Deamino-NAD+. ATP + Nicotinate D-ribonucleotide <=> Diphosphate + Deamino-NAD+ (R03005, EC 2.7.7.1). Catalysed by bifunctional NMN adenylyltransferase/nudix hydrolase: N8I74_01710.
(5) Deamino-NAD+ <=> NAD+. Reaction R00189 or R00257.

## Pyridoxal phosphate biosynthesis, erythrose-4P => pyridoxal-P (module M00124, partly present)
(1) D-Erythrose 4-phosphate <=> 4-Phospho-D-erythronate. Reaction R01825.
(2) 4-Phospho-D-erythronate <=> 2-Oxo-3-hydroxy-4-phosphobutanoate. Reaction R04210.
(3) 2-Oxo-3-hydroxy-4-phosphobutanoate <=> O-Phospho-4-hydroxy-L-threonine. O-Phospho-4-hydroxy-L-threonine + 2-Oxoglutarate <=> 2-Oxo-3-hydroxy-4-phosphobutanoate + L-Glutamate (R05085, EC 2.6.1.52). Catalysed by phosphoserine aminotransferase: serC (N8I74_13895).
(4) O-Phospho-4-hydroxy-L-threonine <=> 2-Amino-3-oxo-4-phosphonooxybutyrate. O-Phospho-4-hydroxy-L-threonine + NAD+ <=> 2-Amino-3-oxo-4-phosphonooxybutyrate + NADH + H+ (R05681, EC 1.1.1.262). Catalysed by 4-hydroxythreonine-4-phosphate dehydrogenase: pdxA (N8I74_17200).
(5) 2-Amino-3-oxo-4-phosphonooxybutyrate <=> 3-Amino-2-oxopropyl phosphate. 2-Amino-3-oxo-4-phosphonooxybutyrate <=> 3-Amino-2-oxopropyl phosphate + CO2 (R07406, EC 1.1.1.262). Catalysed by 4-hydroxythreonine-4-phosphate dehydrogenase: pdxA.
(6) 3-Amino-2-oxopropyl phosphate <=> Pyridoxine phosphate. 3-Amino-2-oxopropyl phosphate + 1-Deoxy-D-xylulose 5-phosphate <=> Pyridoxine phosphate + Orthophosphate + 2 H2O (R05838, EC 2.6.99.2). Catalysed by pyridoxine 5-phosphate synthase: N8I74_15615.
(7) Pyridoxine phosphate <=> Pyridoxal phosphate. Reaction R00278.

## Fatty acid biosynthesis, initiation (module M00082, partly present)
(1) Acetyl-CoA <=> Malonyl-CoA. ATP + Acetyl-CoA + HCO3- <=> ADP + Orthophosphate + Malonyl-CoA (R00742, EC 6.4.1.2). Catalysed by acetyl-CoA carboxylase, biotin carboxylase subunit: accC (N8I74_07060); acetyl-CoA carboxylase carboxyl transferase subunit beta: accD (N8I74_10440); acetyl-CoA carboxylase biotin carboxyl carrier protein: accB (N8I74_07065).
(2) Malonyl-CoA <=> Malonyl-[acyl-carrier protein]. Malonyl-CoA + Acyl-carrier protein <=> CoA + Malonyl-[acyl-carrier protein] (R01626, EC 2.3.1.39). Catalysed by [acyl-carrier-protein] S-malonyltransferase: fabD (N8I74_16625).
(3) From the substrate of step 1: Acetyl-CoA <=> Acetyl-[acyl-carrier protein]. Reaction R01624.
(4) Acetyl-[acyl-carrier protein] + Malonyl-[acyl-carrier protein] <=> Acetoacetyl-[acp]. Reaction R04355 (N8I74_02975, fabF), as in step 1 of module M00083.
* Alternative to steps 3-4: Acetyl-CoA + Malonyl-[acyl-carrier protein] <=> Acetoacetyl-[acp]. Acetyl-CoA + Malonyl-[acyl-carrier protein] <=> Acetoacetyl-[acp] + CoA + CO2 (R10707, EC 2.3.1.180). Catalysed by 3-oxoacyl-[acyl-carrier-protein] synthase III: N8I74_04245, N8I74_16630.

## Adenine ribonucleotide degradation, AMP => Urate (module M00958, partly present)
(1) AMP <=> IMP. Reaction R00181.
(2) IMP <=> Inosine. IMP + H2O <=> Inosine + Orthophosphate (R01126, EC 3.1.3.5). Catalysed by 5'-nucleotidase: N8I74_01410; 5'-nucleotidase: N8I74_12645; 5'/3'-nucleotidase: surE (N8I74_11820).
(3) From the substrate of step 1: AMP <=> Adenosine. AMP + H2O <=> Adenosine + Orthophosphate (R00183, EC 3.1.3.5). Catalysed by 5'-nucleotidase: N8I74_01410; 5'-nucleotidase: N8I74_12645; 5'/3'-nucleotidase: surE.
(4) Adenosine <=> Inosine. Adenosine + H2O <=> Inosine + Ammonia (R01560, EC 3.5.4.4). Catalysed by purine-nucleoside/S-methyl-5'-thioadenosine phosphorylase / adenosine deaminase: pgeF (N8I74_08990).
(5) Inosine <=> Hypoxanthine. Inosine + Orthophosphate <=> Hypoxanthine + alpha-D-Ribose 1-phosphate (R01863, EC 2.4.2.1). Catalysed by purine-nucleoside/S-methyl-5'-thioadenosine phosphorylase / adenosine deaminase: pgeF.
(6) Hypoxanthine <=> Xanthine. Reaction R01768 or R01769.
(7) Xanthine <=> Urate. Reaction R02103 or R02107.

## CMP-Pse5Ac7Ac biosynthesis, UDP-GlcNAc => CMP-Pse5Ac7Ac (module M01007, partly present)
(1) UDP-N-acetyl-alpha-D-glucosamine <=> UDP-2-acetamido-2,6-dideoxy-beta-L-arabino-hexos-4-ulose. UDP-N-acetyl-alpha-D-glucosamine <=> UDP-2-acetamido-2,6-dideoxy-beta-L-arabino-hexos-4-ulose + H2O (R09697, EC 4.2.1.115). Catalysed by UDP-N-acetylglucosamine 4,6-dehydratase: pseB (N8I74_00635).
(2) UDP-2-acetamido-2,6-dideoxy-beta-L-arabino-hexos-4-ulose <=> UDP-4-amino-4,6-dideoxy-N-acetyl-beta-L-altrosamine. Reaction R09825.
(3) UDP-4-amino-4,6-dideoxy-N-acetyl-beta-L-altrosamine <=> UDP-2,4-bis(acetamido)-2,4,6-trideoxy-beta-L-altropyranose. UDP-4-amino-4,6-dideoxy-N-acetyl-beta-L-altrosamine + Acetyl-CoA <=> UDP-2,4-bis(acetamido)-2,4,6-trideoxy-beta-L-altropyranose + CoA (R09842, EC 2.3.1.202). Catalysed by UDP-4-amino-4,6-dideoxy-N-acetyl-beta-L-altrosamine N-acetyltransferase: pseH (N8I74_00615).
(4) UDP-2,4-bis(acetamido)-2,4,6-trideoxy-beta-L-altropyranose <=> 2,4-Bis(acetamido)-2,4,6-trideoxy-beta-L-altropyranose. Reaction R09834.
(5) 2,4-Bis(acetamido)-2,4,6-trideoxy-beta-L-altropyranose <=> Pseudaminic acid. 2,4-Bis(acetamido)-2,4,6-trideoxy-beta-L-altropyranose + Phosphoenolpyruvate + H2O <=> Pseudaminic acid + Orthophosphate (R09841, EC 2.5.1.97). Catalysed by pseudaminic acid synthase: pseI (N8I74_00610).
(6) Pseudaminic acid <=> CMP-pseudaminic acid. Pseudaminic acid + CTP <=> CMP-pseudaminic acid + Diphosphate (R09843, EC 2.7.7.81). Catalysed by pseudaminic acid cytidylyltransferase: pseF (N8I74_00625).

## Pyrimidine ribonucleotide biosynthesis, UMP => UDP/UTP,CDP/CTP (module M00052, partly present)
(1) UMP <=> UDP. ATP + UMP <=> ADP + UDP (R00158, EC 2.7.4.22). Catalysed by uridylate kinase: pyrH (N8I74_13445).
(2) UDP <=> UTP. ATP + UDP <=> ADP + UTP (R00156, EC 2.7.4.6). Catalysed by nucleoside-diphosphate kinase: ndk.
(3) UTP <=> CTP. Reaction R00571 or R00573.
(4) CTP <=> CDP. ATP + CDP <=> ADP + CTP (R00570, EC 2.7.4.6). Catalysed by nucleoside-diphosphate kinase: ndk.

## Pantothenate biosynthesis, valine/L-aspartate => pantothenate (module M00119, partly present)
(1) L-Valine <=> 3-Methyl-2-oxobutanoic acid. Reaction R01214 (N8I74_09560, N8I74_12480), as in step 5 of module M00019.
(2) 3-Methyl-2-oxobutanoic acid <=> 2-Dehydropantoate. 5,10-Methylenetetrahydrofolate + 3-Methyl-2-oxobutanoic acid + H2O <=> Tetrahydrofolate + 2-Dehydropantoate (R01226, EC 2.1.2.11). Catalysed by 3-methyl-2-oxobutanoate hydroxymethyltransferase: panB (N8I74_19175).
(3) 2-Dehydropantoate <=> (R)-Pantoate. Reaction R02472.
(4) New starting compound: L-Aspartate <=> beta-Alanine. Reaction R00489.
(5) (R)-Pantoate + beta-Alanine <=> Pantothenate. ATP + (R)-Pantoate + beta-Alanine <=> AMP + Diphosphate + Pantothenate (R02473, EC 6.3.2.1). Catalysed by pantoate--beta-alanine ligase: panC (N8I74_19165).

## Isoleucine biosynthesis, pyruvate => 2-oxobutanoate (module M00535, partly present)
(1) Pyruvate <=> (R)-2-Methylmalate. Reaction R07399.
(2) (R)-2-Methylmalate <=> 2-Methylmaleate. (R)-2-Methylmalate <=> 2-Methylmaleate + H2O (R03896, EC 4.2.1.35). Catalysed by 3-isopropylmalate/(R)-2-methylmalate dehydratase large subunit: leuC; 3-isopropylmalate/(R)-2-methylmalate dehydratase small subunit: leuD.
(3) 2-Methylmaleate <=> D-erythro-3-Methylmalate. 2-Methylmaleate + H2O <=> D-erythro-3-Methylmalate (R03898, EC 4.2.1.35). Catalysed by 3-isopropylmalate/(R)-2-methylmalate dehydratase large subunit: leuC; 3-isopropylmalate/(R)-2-methylmalate dehydratase small subunit: leuD.
(4) D-erythro-3-Methylmalate <=> 2-Oxobutanoate. 2-Oxobutanoate + CO2 + NADH + H+ <=> D-erythro-3-Methylmalate + NAD+ (R00994, EC 1.1.1.85). Catalysed by 3-isopropylmalate dehydrogenase: leuB.

## Thiamine biosynthesis, archaea, AIR (+ NAD+) => TMP/TPP (module M00896, partly present)
(1) Glycine + NAD+ <=> ADP-5-ethyl-4-methylthiazole-2-carboxylate. Reaction R12026.
(2) ADP-5-ethyl-4-methylthiazole-2-carboxylate <=> 2-(2-Carboxy-4-methylthiazol-5-yl)ethyl phosphate. Reaction R10711.
(3) New starting compound: Aminoimidazole ribotide <=> 4-Amino-2-methyl-5-(phosphooxymethyl)pyrimidine. Aminoimidazole ribotide + S-Adenosyl-L-methionine <=> 4-Amino-2-methyl-5-(phosphooxymethyl)pyrimidine + 5'-Deoxyadenosine + L-Methionine + Formate + CO (R03472, EC 4.1.99.17). Catalysed by phosphomethylpyrimidine synthase: thiC (N8I74_00655).
(4) 4-Amino-2-methyl-5-(phosphooxymethyl)pyrimidine <=> 4-Amino-5-hydroxymethyl-2-methylpyrimidine diphosphate. Reaction R04509.
(5) 4-Amino-5-hydroxymethyl-2-methylpyrimidine diphosphate + 2-(2-Carboxy-4-methylthiazol-5-yl)ethyl phosphate <=> Thiamin monophosphate. 4-Amino-5-hydroxymethyl-2-methylpyrimidine diphosphate + 2-(2-Carboxy-4-methylthiazol-5-yl)ethyl phosphate <=> Thiamin monophosphate + Diphosphate + CO2 (R10712, EC 2.5.1.3). Catalysed by thiamine-phosphate pyrophosphorylase: thiE.
(6) Thiamin monophosphate <=> Thiamin diphosphate. ATP + Thiamin monophosphate <=> ADP + Thiamin diphosphate (R00617, EC 2.7.4.16). Catalysed by thiamine-monophosphate kinase: thiL (N8I74_09195).

## Serine biosynthesis, glycerate-3P => serine (module M00020, partly present)
(1) 3-Phospho-D-glycerate <=> 3-Phosphonooxypyruvate. Reaction R01513.
(2) 3-Phosphonooxypyruvate <=> O-Phospho-L-serine. O-Phospho-L-serine + 2-Oxoglutarate <=> 3-Phosphonooxypyruvate + L-Glutamate (R04173, EC 2.6.1.52). Catalysed by phosphoserine aminotransferase: serC.
(3) O-Phospho-L-serine <=> L-Serine. O-Phospho-L-serine + H2O <=> L-Serine + Orthophosphate (R00582, EC 3.1.3.3). Catalysed by phosphoserine phosphatase: serB (N8I74_14475).

## C10-C20 isoprenoid biosynthesis, bacteria (module M00364, partly present)
(1) Dimethylallyl diphosphate + Isopentenyl diphosphate <=> Geranyl diphosphate. Dimethylallyl diphosphate + Isopentenyl diphosphate <=> Diphosphate + Geranyl diphosphate (R01658, EC 2.5.1.1). Catalysed by farnesyl diphosphate synthase: N8I74_16510.
(2) Geranyl diphosphate + Isopentenyl diphosphate <=> trans,trans-Farnesyl diphosphate. Geranyl diphosphate + Isopentenyl diphosphate <=> Diphosphate + trans,trans-Farnesyl diphosphate (R02003, EC 2.5.1.10). Catalysed by farnesyl diphosphate synthase: N8I74_16510.
(3) trans,trans-Farnesyl diphosphate + Isopentenyl diphosphate <=> Geranylgeranyl diphosphate. Reaction R02061.

## Methionine degradation (module M00035, partly present)
(1) L-Methionine <=> S-Adenosyl-L-methionine. Orthophosphate + Diphosphate + S-Adenosyl-L-methionine <=> ATP + L-Methionine + H2O (R00177, EC 2.5.1.6). Catalysed by S-adenosylmethionine synthetase: metK (N8I74_18595).
(2) S-Adenosyl-L-methionine <=> S-Adenosyl-L-homocysteine. Reaction R04858.
(3) S-Adenosyl-L-homocysteine <=> L-Homocysteine. S-Adenosyl-L-homocysteine + H2O <=> Adenosine + L-Homocysteine (R00192, EC 3.13.2.1). Catalysed by adenosylhomocysteinase: ahcY (N8I74_03800).
(4) L-Serine + L-Homocysteine <=> L-Cystathionine. Reaction R01290.

## Glycogen degradation, glycogen => glucose-6P (module M00855, partly present)
(1) Starch <=> D-Glucose 1-phosphate. Starch + Orthophosphate <=> Amylose + D-Glucose 1-phosphate (R02111, EC 2.4.1.1). Catalysed by glycogen phosphorylase: glgP (N8I74_16305); glycogen debranching enzyme: glgX (N8I74_16325).
(2) D-Glucose 1-phosphate <=> D-Glucose 6-phosphate (R08639, EC 5.4.2.2). Catalysed by phosphoglucomutase: N8I74_16320; phosphomannomutase / phosphoglucomutase: N8I74_16545.

## Guanine ribonucleotide degradation, GMP => Urate (module M00959, partly present)
(1) GMP <=> Guanosine. GMP + H2O <=> Guanosine + Orthophosphate (R01227, EC 3.1.3.5). Catalysed by 5'-nucleotidase: N8I74_01410; 5'-nucleotidase: N8I74_12645; 5'/3'-nucleotidase: surE.
(2) Guanosine <=> Guanine. Guanosine + Orthophosphate <=> Guanine + alpha-D-Ribose 1-phosphate (R02147, EC 2.4.2.1). Catalysed by purine-nucleoside/S-methyl-5'-thioadenosine phosphorylase / adenosine deaminase: pgeF.
(3) Guanine <=> Xanthine. Reaction R01676.
(4) Xanthine <=> Urate. Reaction R02103 or R02107.

## GDP-DDmanHep biosynthesis, sedoheptulose-7P => GDP-DDmanHep (module M01028, partly present)
(1) Sedoheptulose 7-phosphate <=> D-glycero-alpha-D-manno-Heptose 7-phosphate (R09769, EC 5.3.1.28). Catalysed by D-sedoheptulose 7-phosphate isomerase: lpcA.
(2) D-glycero-alpha-D-manno-Heptose 7-phosphate <=> D-glycero-alpha-D-manno-Heptose 1,7-bisphosphate. Reaction R09770.
(3) D-glycero-alpha-D-manno-Heptose 1,7-bisphosphate <=> D-glycero-alpha-D-manno-Heptose 1-phosphate. D-glycero-alpha-D-manno-Heptose 1,7-bisphosphate + H2O <=> D-glycero-alpha-D-manno-Heptose 1-phosphate + Orthophosphate (R09771, EC 3.1.3.83). Catalysed by D-glycero-D-manno-heptose 1,7-bisphosphate phosphatase: N8I74_04590.
(4) D-glycero-alpha-D-manno-Heptose 1-phosphate <=> GDP-D-glycero-alpha-D-manno-heptose. Reaction R09772.

## Further reactions
* (S)-3-Hydroxyhexadecanoyl-CoA <=> 3-Oxopalmitoyl-CoA. (S)-3-Hydroxyhexadecanoyl-CoA + NAD+ <=> 3-Oxopalmitoyl-CoA + NADH + H+ (R04737, EC 1.1.1.35). Catalysed by 3-hydroxyacyl-CoA dehydrogenase: N8I74_12300.
* 3-Oxopalmitoyl-CoA <=> Tetradecanoyl-CoA + Acetyl-CoA. Tetradecanoyl-CoA + Acetyl-CoA <=> CoA + 3-Oxopalmitoyl-CoA (R03991, EC 2.3.1.16). Catalysed by acetyl-CoA acyltransferase: N8I74_12295.
* (S)-3-Hydroxytetradecanoyl-CoA <=> 3-Oxotetradecanoyl-CoA. (S)-3-Hydroxytetradecanoyl-CoA + NAD+ <=> 3-Oxotetradecanoyl-CoA + NADH (R04739, EC 1.1.1.35). Catalysed by 3-hydroxyacyl-CoA dehydrogenase: N8I74_12300.
* 3-Oxotetradecanoyl-CoA <=> Lauroyl-CoA + Acetyl-CoA. Lauroyl-CoA + Acetyl-CoA <=> CoA + 3-Oxotetradecanoyl-CoA (R03858, EC 2.3.1.16). Catalysed by acetyl-CoA acyltransferase: N8I74_12295.
* (S)-3-Hydroxydodecanoyl-CoA <=> 3-Oxododecanoyl-CoA. (S)-3-Hydroxydodecanoyl-CoA + NAD+ <=> 3-Oxododecanoyl-CoA + NADH + H+ (R04741, EC 1.1.1.35). Catalysed by 3-hydroxyacyl-CoA dehydrogenase: N8I74_12300.
* 3-Oxododecanoyl-CoA <=> Decanoyl-CoA + Acetyl-CoA. Decanoyl-CoA + Acetyl-CoA <=> CoA + 3-Oxododecanoyl-CoA (R04742, EC 2.3.1.16). Catalysed by acetyl-CoA acyltransferase: N8I74_12295.
* (S)-Hydroxydecanoyl-CoA <=> 3-Oxodecanoyl-CoA. (S)-Hydroxydecanoyl-CoA + NAD+ <=> 3-Oxodecanoyl-CoA + NADH + H+ (R04743, EC 1.1.1.35). Catalysed by 3-hydroxyacyl-CoA dehydrogenase: N8I74_12300.
* 3-Oxodecanoyl-CoA <=> Octanoyl-CoA + Acetyl-CoA. Octanoyl-CoA + Acetyl-CoA <=> CoA + 3-Oxodecanoyl-CoA (R03778, EC 2.3.1.16). Catalysed by acetyl-CoA acyltransferase: N8I74_12295.
* (S)-3-Hydroxyoctanoyl-CoA <=> 3-Oxooctanoyl-CoA. (S)-3-Hydroxyoctanoyl-CoA + NAD+ <=> 3-Oxooctanoyl-CoA + NADH + H+ (R04745, EC 1.1.1.35). Catalysed by 3-hydroxyacyl-CoA dehydrogenase: N8I74_12300.
* 3-Oxooctanoyl-CoA <=> Hexanoyl-CoA + Acetyl-CoA. Hexanoyl-CoA + Acetyl-CoA <=> CoA + 3-Oxooctanoyl-CoA (R04747, EC 2.3.1.16). Catalysed by acetyl-CoA acyltransferase: N8I74_12295.
* (S)-Hydroxyhexanoyl-CoA <=> 3-Oxohexanoyl-CoA. (S)-Hydroxyhexanoyl-CoA + NAD+ <=> 3-Oxohexanoyl-CoA + NADH + H+ (R04748, EC 1.1.1.35). Catalysed by 3-hydroxyacyl-CoA dehydrogenase: N8I74_12300.
* 3-Oxohexanoyl-CoA <=> Butanoyl-CoA + Acetyl-CoA. Acetyl-CoA + Butanoyl-CoA <=> CoA + 3-Oxohexanoyl-CoA (R01177, EC 2.3.1.16, 2.3.1.9). Catalysed by acetyl-CoA C-acetyltransferase: N8I74_14000; acetyl-CoA acyltransferase: N8I74_12295.
* (S)-3-Hydroxybutanoyl-CoA <=> Acetoacetyl-CoA. (S)-3-Hydroxybutanoyl-CoA + NAD+ <=> Acetoacetyl-CoA + NADH + H+ (R01975, EC 1.1.1.35). Catalysed by 3-hydroxyacyl-CoA dehydrogenase: N8I74_12300.
* Acetoacetyl-CoA <=> Acetyl-CoA. 2 Acetyl-CoA <=> CoA + Acetoacetyl-CoA (R00238, EC 2.3.1.16, 2.3.1.9). Catalysed by acetyl-CoA C-acetyltransferase: N8I74_14000; acetyl-CoA acyltransferase: N8I74_12295.
* Acetaldehyde <=> Acetyl-CoA. Acetaldehyde + CoA + NAD+ <=> Acetyl-CoA + NADH + H+ (R00228, EC 1.2.1.10). Catalysed by acetaldehyde dehydrogenase / alcohol dehydrogenase: adhE (N8I74_12215).
* 3-Oxo-OPC8-CoA <=> OPC6-CoA. OPC6-CoA + Acetyl-CoA <=> CoA + 3-Oxo-OPC8-CoA (R07891, EC 2.3.1.16). Catalysed by acetyl-CoA acyltransferase: N8I74_12295.
* 3-Oxo-OPC6-CoA <=> OPC4-CoA. OPC4-CoA + Acetyl-CoA <=> CoA + 3-Oxo-OPC6-CoA (R07895, EC 2.3.1.16). Catalysed by acetyl-CoA acyltransferase: N8I74_12295.
* 3-Oxo-OPC4-CoA <=> (+)-7-Isojasmonic acid CoA. (+)-7-Isojasmonic acid CoA + Acetyl-CoA <=> CoA + 3-Oxo-OPC4-CoA (R07899, EC 2.3.1.16). Catalysed by acetyl-CoA acyltransferase: N8I74_12295.
* Acetoacetyl-CoA <=> (R)-3-Hydroxybutanoyl-CoA. (R)-3-Hydroxybutanoyl-CoA + NADP+ <=> Acetoacetyl-CoA + NADPH + H+ (R01977, EC 1.1.1.36). Catalysed by acetoacetyl-CoA reductase: phbB (N8I74_13290).
* 2-Oxoglutarate <=> L-Glutamate. L-Glutamate + NADP+ + H2O <=> 2-Oxoglutarate + Ammonia + NADPH + H+ (R00248, EC 1.4.1.13). Catalysed by glutamate synthase (NADPH) large chain: gltB (N8I74_17445); glutamate synthase (NADPH) small chain: N8I74_17440.
* D-Erythrose 4-phosphate + Glycerone phosphate <=> Sedoheptulose 1,7-bisphosphate. Sedoheptulose 1,7-bisphosphate <=> Glycerone phosphate + D-Erythrose 4-phosphate (R01829, EC 4.1.2.13). Catalysed by fructose-bisphosphate aldolase, class II: fba.
* 5'-Methylthioadenosine <=> S-Methyl-5-thio-D-ribose 1-phosphate. 5'-Methylthioadenosine + Orthophosphate <=> Adenine + S-Methyl-5-thio-D-ribose 1-phosphate (R01402, EC 2.4.2.28). Catalysed by purine-nucleoside/S-methyl-5'-thioadenosine phosphorylase / adenosine deaminase: pgeF.
* 4-Methylthio-2-oxobutanoic acid <=> L-Methionine. 4-Methylthio-2-oxobutanoic acid + L-Glutamate <=> L-Methionine + 2-Oxoglutarate (R07396, EC 2.6.1.57). Catalysed by aromatic-amino-acid transaminase: N8I74_06510.
* Cobyrinate <=> Cob(II)yrinate a,c diamide. Cobyrinate + 2 L-Glutamine + 2 ATP + 2 H2O <=> Cob(II)yrinate a,c diamide + 2 L-Glutamate + 2 ADP + 2 Orthophosphate (R05815, EC 6.3.5.11). Catalysed by cobyrinic acid a,c-diamide synthase: N8I74_11300.
* Geranylgeranyl diphosphate <=> Prephytoene diphosphate. 2 Geranylgeranyl diphosphate <=> Diphosphate + Prephytoene diphosphate (R02065, EC 2.5.1.32). Catalysed by 15-cis-phytoene synthase: hpnD (N8I74_17050).
* Prephytoene diphosphate <=> 15-cis-Phytoene. Prephytoene diphosphate <=> Diphosphate + 15-cis-Phytoene (R04218, EC 2.5.1.32). Catalysed by 15-cis-phytoene synthase: hpnD.
* trans-Anhydromevalonate 5-phosphate <=> Isopentenyl phosphate. trans-Anhydromevalonate 5-phosphate <=> Isopentenyl phosphate + CO2 (R12895, EC 4.1.1.126). Catalysed by flavin prenyltransferase: N8I74_18520.
* 5-Oxopentanoate <=> Glutarate. 5-Oxopentanoate + NAD+ + H2O <=> Glutarate + NADH + H+ (R02401, EC 1.2.1.20). Catalysed by succinate-semialdehyde dehydrogenase / glutarate-semialdehyde dehydrogenase: N8I74_02855.
* Hydrogenobyrinate <=> Hydrogenobyrinate a,c diamide. Hydrogenobyrinate + 2 L-Glutamine + 2 ATP + 2 H2O <=> Hydrogenobyrinate a,c diamide + 2 Orthophosphate + 2 L-Glutamate + 2 ADP (R05224, EC 6.3.5.9). Catalysed by cobyrinic acid a,c-diamide synthase: N8I74_11300.
* Hydroxypyruvate <=> D-Glycerate. D-Glycerate + NAD+ <=> Hydroxypyruvate + NADH + H+ (R01388, EC 1.1.1.29). Catalysed by glycerate dehydrogenase: N8I74_11965.
* alpha-D-Glucose 6-phosphate <=> beta-D-Glucose 6-phosphate (R02739, EC 5.3.1.9). Catalysed by glucose-6-phosphate isomerase: pgi.
* 2-Phosphoglycolate <=> Glycolate. 2-Phosphoglycolate + H2O <=> Glycolate + Orthophosphate (R01334, EC 3.1.3.18). Catalysed by phosphoglycolate phosphatase: N8I74_12340, N8I74_13760.
* D-Ribulose 1-phosphate <=> Glycerone phosphate. D-Ribulose 1-phosphate <=> Glycerone phosphate + Glycolaldehyde (R12696, EC 4.1.2.17). Catalysed by L-fuculose-phosphate aldolase: N8I74_03050.
* GTP <=> 2,5-Diamino-6-(5-phospho-D-ribosylamino)pyrimidin-4(3H)-one. GTP + 4 H2O <=> Formate + 2,5-Diamino-6-(5-phospho-D-ribosylamino)pyrimidin-4(3H)-one + 2 Orthophosphate (R00425, EC 3.5.4.25). Catalysed by GTP cyclohydrolase II: ribA (N8I74_18060); 3,4-dihydroxy 2-butanone 4-phosphate synthase / GTP cyclohydrolase II: ribBA (N8I74_09180).
* 2,5-Diamino-6-(5-phospho-D-ribosylamino)pyrimidin-4(3H)-one <=> 5-Amino-6-(5'-phosphoribosylamino)uracil. 2,5-Diamino-6-(5-phospho-D-ribosylamino)pyrimidin-4(3H)-one + H2O <=> 5-Amino-6-(5'-phosphoribosylamino)uracil + Ammonia (R03459, EC 3.5.4.26). Catalysed by diaminohydroxyphosphoribosylaminopyrimidine deaminase / 5-amino-6-(5-phosphoribosylamino)uracil reductase: ribD (N8I74_09165).
* 5-Amino-6-(5'-phosphoribosylamino)uracil <=> 5-Amino-6-(5'-phospho-D-ribitylamino)uracil. 5-Amino-6-(5'-phospho-D-ribitylamino)uracil + NADP+ <=> 5-Amino-6-(5'-phosphoribosylamino)uracil + NADPH + H+ (R03458, EC 1.1.1.193). Catalysed by diaminohydroxyphosphoribosylaminopyrimidine deaminase / 5-amino-6-(5-phosphoribosylamino)uracil reductase: ribD.
* D-Ribulose 5-phosphate <=> L-3,4-Dihydroxybutan-2-one 4-phosphate. D-Ribulose 5-phosphate <=> L-3,4-Dihydroxybutan-2-one 4-phosphate + Formate (R07281, EC 4.1.99.12). Catalysed by 3,4-dihydroxy 2-butanone 4-phosphate synthase / GTP cyclohydrolase II: ribBA.
* 5-Amino-6-(1-D-ribitylamino)uracil + L-3,4-Dihydroxybutan-2-one 4-phosphate <=> 6,7-Dimethyl-8-(D-ribityl)lumazine. 5-Amino-6-(1-D-ribitylamino)uracil + L-3,4-Dihydroxybutan-2-one 4-phosphate <=> 6,7-Dimethyl-8-(D-ribityl)lumazine + 2 H2O + Orthophosphate (R04457, EC 2.5.1.78). Catalysed by 6,7-dimethyl-8-ribityllumazine synthase: ribH (N8I74_09185).
* Riboflavin <=> FMN. ATP + Riboflavin <=> ADP + FMN (R00549, EC 2.7.1.26). Catalysed by riboflavin kinase / FMN adenylyltransferase: N8I74_11715.
